A KEGG organism pathway
Organism: Archaeoglobus fulgidus DSM 4304 (Prokaryotes > Archaea > Methanobacteriota > Archaeoglobus)
The steps and any description are KEGG's general ones. This genome's genes are matched to them by orthology.

[Reaction sequence 1 (genes listed for only part of it)]
Step 1: Propanoyl-CoA => (S)-Methylmalonyl-CoA. Reaction R01859. No gene is listed for this step.
Step 2: (S)-Methylmalonyl-CoA => (R)-Methylmalonyl-CoA. (R)-Methylmalonyl-CoA <=> (S)-Methylmalonyl-CoA (R02765, EC 5.1.99.1). Catalysed by methylmalonyl-CoA/ethylmalonyl-CoA epimerase: AF_2218.
Step 3: (R)-Methylmalonyl-CoA <=> Succinyl-CoA (R00833, EC 5.4.99.2). Catalysed by methylmalonyl-CoA mutase, N-terminal domain: AF_2215; methylmalonyl-CoA mutase, C-terminal domain: AF_2219.

[Further reactions]
- Acetyl-CoA => Acetoacetyl-CoA. 2 Acetyl-CoA <=> CoA + Acetoacetyl-CoA (R00238, EC 2.3.1.9). Catalysed by acetyl-CoA C-acetyltransferase: AF_0018, AF_2416, AF_0438, AF_0283, AF_0133, AF_0968.
- (2S)-Ethylmalonyl-CoA <=> (2R)-Ethylmalonyl-CoA (R09979, EC 5.1.99.1). Catalysed by methylmalonyl-CoA/ethylmalonyl-CoA epimerase: AF_2218.
- D-Ribulose 1,5-bisphosphate => 2-Phosphoglycolate + 3-Phospho-D-glycerate. D-Ribulose 1,5-bisphosphate + Oxygen <=> 3-Phospho-D-glycerate + 2-Phosphoglycolate (R03140, EC 4.1.1.39). Catalysed by ribulose-bisphosphate carboxylase large chain: AF_1638.
- 2-Phosphoglycolate => Glycolate. 2-Phosphoglycolate + H2O <=> Glycolate + Orthophosphate (R01334, EC 3.1.3.18). Catalysed by phosphoglycolate phosphatase: AF_0444.
- Glycine => L-Serine. 5,10-Methylenetetrahydrofolate + Glycine + H2O <=> Tetrahydrofolate + L-Serine (R00945, EC 2.1.2.1). Catalysed by glycine hydroxymethyltransferase: AF_0852.
- Acetyl-CoA + Oxaloacetate <=> Citrate. Citrate + CoA <=> Acetyl-CoA + H2O + Oxaloacetate (R00351, EC 2.3.3.1, 2.3.3.5). Catalysed by citrate synthase: AF_1340.
- (S)-Malate <=> Oxaloacetate. (S)-Malate + NAD+ <=> Oxaloacetate + NADH + H+ (R00342, EC 1.1.1.37). Catalysed by malate dehydrogenase: AF_0855.
- L-Glutamate => L-Glutamine. ATP + L-Glutamate + Ammonia <=> ADP + Orthophosphate + L-Glutamine (R00253, EC 6.3.1.2). Catalysed by glutamine synthetase: AF_0949.
- Acetate => Acetyl-CoA. ATP + Acetate + CoA <=> AMP + Diphosphate + Acetyl-CoA (R00235, EC 6.2.1.1). Catalysed by acetyl-CoA synthetase: AF_0366, AF_0975.

This pathway is Glyoxylate and dicarboxylate metabolism - Archaeoglobus fulgidus DSM 4304.
KEGG pathway afu00630
Class: Metabolism > Carbohydrate metabolism

[Modules complete in this genome]
- Pentose bisphosphate pathway (nucleoside degradation), archaea, nucleoside/NMP => 3-PGA/glycerone phosphate (M00968)
